Pyruvate metabolism in Mycobacterium avium subsp. paratuberculosis K-10
Subsystem of KBase model GCF_000007865.1, a genome-scale metabolic model of Mycobacterium avium subsp. paratuberculosis K-10. It holds 11 reactions and 12 genes.
The model file names no subsystems; reactions are grouped by the subsystem or pathway that their identifiers have in BiGG, VMH, KEGG or MetaCyc, so a group may be only a fragment of its pathway.

- H2O + NAD + L-Lactaldehyde <=> NADH + 2 H+ + L-Lactate in the cytosol. (S)-lactaldehyde:NAD+ oxidoreductase (EC 1.2.1.-, 1.2.1.21, 1.2.1.22), encoded by MAP_RS17545. KEGG R01446.
- 2 Cytochrome c3+ + L-Lactate <=> Pyruvate + 2 H+ + 2 Cytochrome c2+ in the cytosol. (S)-Lactate:ferricytochrome-c 2-oxidoreductase (EC 1.1.2.3), encoded by MAP_RS08065. KEGG R00196.
- H2O + ATP + Pyruvate => Phosphate + AMP + Phosphoenolpyruvate + 3 H+ in the cytosol. ATP:pyruvate,water phosphotransferase (EC 2.7.9.2), encoded by MAP_RS09135 and MAP_RS08030. KEGG R00199.
- Phosphate + Oxaloacetate + H+ <=> H2O + CO2 + Phosphoenolpyruvate in the cytosol. phosphate:oxaloacetate carboxy-lyase (adding phosphate;phosphoenolpyruvate-forming) (EC 4.1.1.31), encoded by MAP_RS05945. KEGG R00345.
- ATP + Phosphate + Pyruvate <=> PPi + AMP + Phosphoenolpyruvate + 2 H+ in the cytosol. ATP:pyruvate,phosphate phosphotransferase (EC 2.7.9.1), encoded by MAP_RS13570. KEGG R00206.
- H2O + Acetylphosphate => Phosphate + Acetate + H+ in the cytosol. Acetyl phosphate phosphohydrolase (EC 3.6.1.7), encoded by MAP_RS15310. KEGG R00317.
- H2O + (R)-S-Lactoylglutathione => GSH + H+ + D-Lactate in the cytosol. (R)-S-Lactoylglutathione hydrolase (EC 3.1.2.6), encoded by MAP_RS05355. KEGG R01736.
- (R)-S-Lactoylglutathione <=> GSH + 2-Oxopropanal in the cytosol. (R)-S-Lactoylglutathione methylglyoxal-lyase (isomerizing) (EC 4.4.1.5), encoded by MAP_RS18860. KEGG R02530.
- H2O + Acetyl-CoA + Glyoxalate => CoA + H+ + L-Malate in the cytosol. acetyl-CoA:glyoxylate C-acetyltransferase (thioester-hydrolysing, carboxymethyl-forming) (EC 2.3.3.9, 4.1.3.2), encoded by MAP_RS07885. KEGG R00472.
- FAD + H+ + L-Malate <=> Oxaloacetate + FADH2 in the cytosol. (S)-Malate:(acceptor) oxidoreductase (EC 1.1.5.4), encoded by MAP_RS14950. KEGG R01257.
- NAD + L-Malate => NADH + CO2 + Pyruvate in the cytosol. (S)-malate:NAD+ oxidoreductase (decarboxylating) (EC 1.1.1.38, 1.1.1.39), encoded by MAP_RS12955. KEGG R00214.

Genes: MAP_RS14950, MAP_RS09135, MAP_RS08030, MAP_RS05945, MAP_RS08065, MAP_RS17545, MAP_RS13570, MAP_RS12955, MAP_RS15310, MAP_RS05355, MAP_RS07885, MAP_RS18860